Pathway: Metabolic pathways - Cyprinus carpio (common carp) (part 5 of 15)
KEGG pathway ccar01100
Organism: Cyprinus carpio (common carp) (Eukaryotes > Animals > Fishes > Cypriniformes)
Derived from the reference map by orthology, which does not show that the pathway is active here.

## Glycosaminoglycan biosynthesis, linkage tetrasaccharide (module M00057, complete in this genome)
3. (Gal)1 (Xyl)1 (Ser)1 <=> (Gal)2 (Xyl)1 (Ser)1. UDP-D-galactose + G00155 <=> UDP + G00156 (R05927, EC 2.4.1.134). Catalysed by galactosylxylosylprotein 3-beta-galactosyltransferase: b3galt6 (109066899), 109098579.
4. (Gal)2 (Xyl)1 (Ser)1 <=> (Gal)2 (GlcA)1 (Xyl)1 (Ser)1. UDP-D-glucuronate + G00156 <=> UDP + G00157 (R05928, EC 2.4.1.135). Catalysed by galactosylgalactosylxylosylprotein 3-beta-glucuronosyltransferase 3: 109044808, 109093054, b3gat3 (109093075).

## Melatonin biosynthesis, animals, tryptophan => serotonin => melatonin (module M00037, complete in this genome)
1. L-Tryptophan <=> 5-Hydroxy-L-tryptophan. Tetrahydrobiopterin + L-Tryptophan + Oxygen <=> 5-Hydroxy-L-tryptophan + Dihydrobiopterin + H2O (R01814, EC 1.14.16.4). Catalysed by tryptophan 5-monooxygenase: 109074194, tph1b (109077220), tph1a (109086690), 109086698, 109110720, 122145627.
2. 5-Hydroxy-L-tryptophan <=> Serotonin. 5-Hydroxy-L-tryptophan <=> Serotonin + CO2 (R02701, EC 4.1.1.28). Catalysed by aromatic-L-amino-acid/L-tryptophan decarboxylase: ddc.
3. Serotonin <=> N-Acetylserotonin. Acetyl-CoA + Serotonin <=> CoA + N-Acetylserotonin (R02911, EC 2.3.1.87). Catalysed by arylalkylamine N-acetyltransferase: 109056260, 109056933, aanat1 (109059207).
4. N-Acetylserotonin <=> Melatonin. S-Adenosyl-L-methionine + N-Acetylserotonin <=> S-Adenosyl-L-homocysteine + Melatonin (R03130, EC 2.1.1.4). Catalysed by acetylserotonin O-methyltransferase: asmt (109105218), asmt2 (109108087).

## Histidine degradation, histidine => N-formiminoglutamate => glutamate (module M00045, complete in this genome)
1. L-Histidine <=> Urocanate. L-Histidine <=> Urocanate + Ammonia (R01168, EC 4.3.1.3). Catalysed by histidine ammonia-lyase: hal (109050898).
2. Urocanate <=> 4-Imidazolone-5-propanoate. 4-Imidazolone-5-propanoate <=> Urocanate + H2O (R02914, EC 4.2.1.49). Catalysed by urocanate hydratase: uroc1 (109091535).
3. 4-Imidazolone-5-propanoate <=> N-Formimino-L-glutamate. 4-Imidazolone-5-propanoate + H2O <=> N-Formimino-L-glutamate (R02288, EC 3.5.2.7). Catalysed by imidazolonepropionase: amdhd1 (122137927).
4. N-Formimino-L-glutamate <=> N-Formyl-L-glutamate. Reaction R02286. No gene is listed for this step.
5. N-Formyl-L-glutamate <=> L-Glutamate. Reaction R00525. No gene is listed for this step.
  Alternative to steps 4-5: N-Formimino-L-glutamate <=> L-Glutamate. 5-Formiminotetrahydrofolate + L-Glutamate <=> Tetrahydrofolate + N-Formimino-L-glutamate (R02287, EC 2.1.2.5). Catalysed by glutamate formiminotransferase / formiminotetrahydrofolate cyclodeaminase: ftcd (109046911).

## Glycine cleavage system (module M00621, complete in this genome)
1. Glycine + Lipoylprotein <=> [Protein]-S8-aminomethyldihydrolipoyllysine + CO2 (R03425, EC 1.4.4.2). Catalysed by glycine cleavage system P protein (glycine dehydrogenase): 109062881, gldc (109110447).
2. [Protein]-S8-aminomethyldihydrolipoyllysine + Tetrahydrofolate <=> Dihydrolipoylprotein + 5,10-Methylenetetrahydrofolate + Ammonia (R04125, EC 2.1.2.10). Catalysed by glycine cleavage system T protein (aminomethyltransferase): 109094921, 109110595.
3. Dihydrolipoylprotein <=> Lipoylprotein. Dihydrolipoylprotein + NAD+ <=> Lipoylprotein + NADH + H+ (R03815, EC 1.8.1.4). Catalysed by dihydrolipoyl dehydrogenase: 109068193, dldh.
4. From the substrate of step 2: Glycine + Tetrahydrofolate <=> Ammonia + 5,10-Methylenetetrahydrofolate. Glycine + Tetrahydrofolate + NAD+ <=> 5,10-Methylenetetrahydrofolate + Ammonia + CO2 + NADH + H+ (R01221, EC 1.4.1.27). Catalysed by glycine cleavage system P protein (glycine dehydrogenase): 109062881, gldc; dihydrolipoyl dehydrogenase: 109068193, dldh; glycine cleavage system T protein (aminomethyltransferase): 109094921, 109110595; glycine cleavage system H protein: 109088742, 109097556, gcshb (109109261), 122148610.

## Galactose degradation, Leloir pathway, galactose => alpha-D-glucose-1P (module M00632, complete in this genome)
1. D-Galactose <=> alpha-D-Galactose (R10619, EC 5.1.3.3). Catalysed by aldose 1-epimerase: galm (122139395).
2. alpha-D-Galactose <=> alpha-D-Galactose 1-phosphate. ATP + alpha-D-Galactose <=> ADP + alpha-D-Galactose 1-phosphate (R01092, EC 2.7.1.6). Catalysed by galactokinase: 109084671.
3. alpha-D-Galactose 1-phosphate + UDP-glucose <=> UDP-alpha-D-galactose + D-Glucose 1-phosphate. UDP-glucose + alpha-D-Galactose 1-phosphate <=> D-Glucose 1-phosphate + UDP-alpha-D-galactose (R00955, EC 2.7.7.12). Catalysed by UDPglucose--hexose-1-phosphate uridylyltransferase: galt (109097273).
4. UDP-alpha-D-galactose <=> UDP-glucose. UDP-glucose <=> UDP-alpha-D-galactose (R00291, EC 5.1.3.2). Catalysed by UDP-glucose 4-epimerase: gale (109107967), 122148158.

## Sulfoglycolipids biosynthesis, ceramide/1-alkyl-2-acylglycerol => sulfatide/seminolipid (module M00067, complete in this genome)
1. N-Acylsphingosine <=> Galactosylceramide. UDP-alpha-D-galactose + N-Acylsphingosine <=> UDP + Galactosylceramide (R01500, EC 2.4.1.47). Catalysed by ceramide galactosyltransferase: 109045590, ugt8 (109058520), 109105396.
2. Galactosylceramide <=> Sulfatide. 3'-Phosphoadenylyl sulfate + Galactosylceramide <=> Adenosine 3',5'-bisphosphate + Sulfatide (R04017, EC 2.8.2.11). Catalysed by galactosylceramide sulfotransferase: gal3st1b (109058091), 109082532, 109089390, 109090961, 109101428.
3. New starting compound: 1-Alkyl-2-acylglycerol <=> Galactosyl-1-alkyl-2-acylglycerol. 1-Alkyl-2-acylglycerol + UDP-alpha-D-galactose <=> Galactosyl-1-alkyl-2-acylglycerol + UDP (R10804, EC 2.4.1.47). Catalysed by ceramide galactosyltransferase: 109045590, ugt8, 109105396.
4. Galactosyl-1-alkyl-2-acylglycerol <=> Seminolipid. 3'-Phosphoadenylyl sulfate + Galactosyl-1-alkyl-2-acylglycerol <=> Adenosine 3',5'-bisphosphate + Seminolipid (R10805, EC 2.8.2.11). Catalysed by galactosylceramide sulfotransferase: gal3st1b, 109082532, 109089390, 109090961, 109101428.

## Dermatan sulfate degradation (module M00076, complete in this genome)
1. Dermatan sulfate <=> (GalNAc)2 (GlcA)1 (LIdoA)1 (S)3. Reaction R07820. No gene is listed for this step.
2. (GalNAc)2 (GlcA)1 (LIdoA)1 (S)3 <=> (GalNAc)2 (GlcA)1 (LIdoA)1 (S)2. G13041 + H2O <=> G13042 + Sulfate (R07821, EC 3.1.6.13). Catalysed by iduronate 2-sulfatase: ids.
3. (GalNAc)2 (GlcA)1 (LIdoA)1 (S)2 <=> (GalNAc)2 (GlcA)1 (S)2. G13042 + H2O <=> G12336 + L-Iduronic acid (R07822, EC 3.2.1.76). Catalysed by L-iduronidase: idua.
4. (GalNAc)2 (GlcA)1 (S)2 <=> (GalNAc)2 (GlcA)1 (S)1. G12336 + H2O <=> G13043 + Sulfate (R07823, EC 3.1.6.12). Catalysed by arylsulfatase B: arsb (109046309).
5. (GalNAc)2 (GlcA)1 (S)1 <=> DWA-2. G13043 + H2O <=> DWA-2 + N-Acetylgalactosamine (R07824, EC 3.2.1.35). Catalysed by hyaluronoglucosaminidase: 109046499, hyal2b (109046886), 109052901, hyal1 (109057398), 109057399, 109063193, 109068093, hyal4 (109074046), spam1 (109074047), 109080507, 109082467, 109095271, 109095570, 109110146, naa80 (109110147).

## Fatty acid biosynthesis, initiation (module M00082, complete in this genome)
1. Acetyl-CoA <=> Malonyl-CoA. ATP + Acetyl-CoA + HCO3- <=> ADP + Orthophosphate + Malonyl-CoA (R00742, EC 6.4.1.2). Catalysed by acetyl-CoA carboxylase / biotin carboxylase 2: 109079488, acacb (109092869); acetyl-CoA carboxylase / biotin carboxylase 1: acaca (109081381), 109081411.
2. Malonyl-CoA <=> Malonyl-[acyl-carrier protein]. Malonyl-CoA + Acyl-carrier protein <=> CoA + Malonyl-[acyl-carrier protein] (R01626, EC 2.3.1.39, 2.3.1.85). Catalysed by [acyl-carrier-protein] S-malonyltransferase: 109067669, mcat (109082494); fatty acid synthase, animal type: 109053232, 109084667.
3. From the substrate of step 1: Acetyl-CoA <=> Acetyl-[acyl-carrier protein]. Acetyl-CoA + Acyl-carrier protein <=> CoA + Acetyl-[acyl-carrier protein] (R01624, EC 2.3.1.85). Catalysed by fatty acid synthase, animal type: 109053232, 109084667.
4. Acetyl-[acyl-carrier protein] + Malonyl-[acyl-carrier protein] <=> Acetoacetyl-[acp]. Reaction R04355 (109053232, 109084667, oxsm), as in step 1 of module M00083.

## Triacylglycerol biosynthesis (module M00089, complete in this genome)
1. sn-Glycerol 3-phosphate <=> 1-Acyl-sn-glycerol 3-phosphate. sn-Glycerol 3-phosphate + Acyl-CoA <=> 1-Acyl-sn-glycerol 3-phosphate + CoA (R00851, EC 2.3.1.15). Catalysed by glycerol-3-phosphate O-acyltransferase 1/2: 109080684, gpat2 (109087381), gpam (109099955), 109108707; glycerol-3-phosphate O-acyltransferase 3/4: 109055629, 109059099, 109068639, 109070362, 109083897, 109085951, agpat9l (109090706), 109095662, 109098147, 109098156.
2. 1-Acyl-sn-glycerol 3-phosphate <=> Phosphatidate. Phosphatidate + CoA <=> 1-Acyl-sn-glycerol 3-phosphate + Acyl-CoA (R02241, EC 2.3.1.51). Catalysed by lysophosphatidate acyltransferase: 109056722, 109105349; lysocardiolipin and lysophospholipid acyltransferase: 109060094, lclat1 (109101067); lysophospholipid acyltransferase 1/2: 109094545, mboat1 (109100058), 109106849, mboat2b (109112773); lysophosphatidic acid acyltransferase / lysophosphatidylinositol acyltransferase: agpat4 (109052885), 109071475, agpat3 (109095978), agpat4 (109096077), 122134067; lysophosphatidiate acyltransferase: 109059440, 109061204, 109105148.
3. Phosphatidate <=> 1,2-Diacyl-sn-glycerol. Phosphatidate + H2O <=> 1,2-Diacyl-sn-glycerol + Orthophosphate (R02239, EC 3.1.3.4). Catalysed by phospholipid phosphatase: 109046699, 109052180, 109069658, plpp1b (109074382), 109074386, plpp2b (109095638), 109096824, plpp1a (109097795), plpp2a (109101990), 109113303, 109113307, 109113359; phosphatidate phosphatase LPIN: 109048923, 109049294, 109053415, 109053959, 109107104, lpin1a (109107105), 109110059, 109112871, 109112877.
4. 1,2-Diacyl-sn-glycerol <=> Triacylglycerol. Triacylglycerol + CoA <=> 1,2-Diacyl-sn-glycerol + Acyl-CoA (R02251, EC 2.3.1.20). Catalysed by diacylglycerol O-acyltransferase 1: 109081342, 109081349, dgat1b (109092539), dgat1a (109111091); diacylglycerol O-acyltransferase 2: 109052109, 109068531, 109090750, 109098086.

## UDP-GlcNAc biosynthesis, eukaryotes, Fru-6P => UDP-GlcNAc (module M00892, complete in this genome)
1. D-Fructose 6-phosphate <=> D-Glucosamine 6-phosphate. L-Glutamine + D-Fructose 6-phosphate <=> L-Glutamate + D-Glucosamine 6-phosphate (R00768, EC 2.6.1.16). Catalysed by glutamine---fructose-6-phosphate transaminase (isomerizing): 109070649, 109078247, gfpt2 (109110871), 122138274.
2. D-Glucosamine 6-phosphate <=> N-Acetyl-D-glucosamine 6-phosphate. Acetyl-CoA + D-Glucosamine 6-phosphate <=> CoA + N-Acetyl-D-glucosamine 6-phosphate (R02058, EC 2.3.1.4). Catalysed by glucosamine-phosphate N-acetyltransferase: 109106896, 109107478.
3. N-Acetyl-D-glucosamine 6-phosphate <=> N-Acetyl-alpha-D-glucosamine 1-phosphate (R08193, EC 5.4.2.3). Catalysed by phosphoacetylglucosamine mutase: 109060289, pgm3 (109069523), 109111645.
4. N-Acetyl-alpha-D-glucosamine 1-phosphate <=> UDP-N-acetyl-alpha-D-glucosamine. UTP + N-Acetyl-alpha-D-glucosamine 1-phosphate <=> Diphosphate + UDP-N-acetyl-alpha-D-glucosamine (R00416, EC 2.7.7.23). Catalysed by UDP-N-acetylglucosamine/UDP-N-acetylgalactosamine diphosphorylase: uap1l1 (109057090), 109073094, 109091041, 109091410.

## Proline metabolism (module M00972, complete in this genome)
1. L-Ornithine <=> L-Glutamate 5-semialdehyde. L-Ornithine + 2-Oxoglutarate <=> L-Glutamate 5-semialdehyde + L-Glutamate (R00667, EC 2.6.1.13). Catalysed by ornithine--oxo-acid transaminase: 122139064.
2. L-Glutamate 5-semialdehyde <=> (S)-1-Pyrroline-5-carboxylate. L-Glutamate 5-semialdehyde <=> (S)-1-Pyrroline-5-carboxylate + H2O (R03314). Non-enzymatic.
3. (S)-1-Pyrroline-5-carboxylate <=> L-Proline. L-Proline + NAD+ <=> (S)-1-Pyrroline-5-carboxylate + NADH + H+ (R01248, EC 1.5.1.2). Catalysed by pyrroline-5-carboxylate reductase: pycr1a (109091175), pycr1b (109092685), 109092687, pycr3 (109113777). Alternatively: L-Proline + NADP+ <=> (S)-1-Pyrroline-5-carboxylate + NADPH + H+ (R01251, EC 1.5.1.2). Catalysed by pyrroline-5-carboxylate reductase: pycr1a, pycr1b, 109092687, pycr3.
4. L-Proline <=> (S)-1-Pyrroline-5-carboxylate. L-Proline + Quinone <=> (S)-1-Pyrroline-5-carboxylate + Hydroquinone (R01253, EC 1.5.5.2). Catalysed by proline dehydrogenase: prodha (109052152), prodhb (109090825).

## Serine biosynthesis, glycerate-3P => serine (module M00020, complete in this genome)
1. 3-Phospho-D-glycerate <=> 3-Phosphonooxypyruvate. 3-Phospho-D-glycerate + NAD+ <=> 3-Phosphonooxypyruvate + NADH + H+ (R01513, EC 1.1.1.95). Catalysed by D-3-phosphoglycerate dehydrogenase / 2-oxoglutarate reductase: phgdh (109082255), 122146163.
2. 3-Phosphonooxypyruvate <=> O-Phospho-L-serine. O-Phospho-L-serine + 2-Oxoglutarate <=> 3-Phosphonooxypyruvate + L-Glutamate (R04173, EC 2.6.1.52). Catalysed by phosphoserine aminotransferase: 109089869, psat1 (122137517).
3. O-Phospho-L-serine <=> L-Serine. O-Phospho-L-serine + H2O <=> L-Serine + Orthophosphate (R00582, EC 3.1.3.3). Catalysed by phosphoserine phosphatase: psph (109067282).

## GABA (gamma-Aminobutyrate) shunt (module M00027, complete in this genome)
1. L-Glutamate <=> 4-Aminobutanoate. L-Glutamate <=> 4-Aminobutanoate + CO2 (R00261, EC 4.1.1.15). Catalysed by glutamate decarboxylase: 109048922, gad2 (109049605), gad1a (109054551), 109063962, gad1b (109066144), 109085111, 109094980.
2. 4-Aminobutanoate <=> Succinate semialdehyde. 4-Aminobutanoate + 2-Oxoglutarate <=> Succinate semialdehyde + L-Glutamate (R01648, EC 2.6.1.19). Catalysed by 4-aminobutyrate aminotransferase / (S)-3-amino-2-methylpropionate transaminase: abat (109058223), 109058381.
3. Succinate semialdehyde <=> Succinate. Succinate semialdehyde + NAD+ + H2O <=> Succinate + NADH + H+ (R00713, EC 1.2.1.24). Catalysed by succinate-semialdehyde dehydrogenase: aldh5a1 (109106577), 109106578.

## C10-C20 isoprenoid biosynthesis, non-plant eukaryotes (module M00367, complete in this genome)
1. Dimethylallyl diphosphate + Isopentenyl diphosphate <=> Geranyl diphosphate. Dimethylallyl diphosphate + Isopentenyl diphosphate <=> Diphosphate + Geranyl diphosphate (R01658, EC 2.5.1.1). Catalysed by farnesyl diphosphate synthase: 109075297, fdps (109075360); geranylgeranyl diphosphate synthase, type III: ggps1 (109105124), ggps1 (109111450).
2. Geranyl diphosphate + Isopentenyl diphosphate <=> trans,trans-Farnesyl diphosphate. Geranyl diphosphate + Isopentenyl diphosphate <=> Diphosphate + trans,trans-Farnesyl diphosphate (R02003, EC 2.5.1.10). Catalysed by farnesyl diphosphate synthase: 109075297, fdps; geranylgeranyl diphosphate synthase, type III: ggps1.
3. trans,trans-Farnesyl diphosphate + Isopentenyl diphosphate <=> Geranylgeranyl diphosphate. trans,trans-Farnesyl diphosphate + Isopentenyl diphosphate <=> Diphosphate + Geranylgeranyl diphosphate (R02061, EC 2.5.1.29). Catalysed by geranylgeranyl diphosphate synthase, type III: ggps1.

## Inositol phosphate metabolism, Ins(1,3,4)P3 => phytate (module M00132, complete in this genome)
1. 1D-myo-Inositol 1,3,4-trisphosphate <=> 1D-myo-Inositol 1,3,4,6-tetrakisphosphate. ATP + 1D-myo-Inositol 1,3,4-trisphosphate <=> ADP + 1D-myo-Inositol 1,3,4,6-tetrakisphosphate (R03429, EC 2.7.1.159). Catalysed by inositol-1,3,4-trisphosphate 5/6-kinase / inositol-tetrakisphosphate 1-kinase: 109044835, 109081343, 109081348, itpk1a (109108860).
2. 1D-myo-Inositol 1,3,4,6-tetrakisphosphate <=> 1D-myo-Inositol 1,3,4,5,6-pentakisphosphate. ATP + 1D-myo-Inositol 1,3,4,6-tetrakisphosphate <=> ADP + 1D-myo-Inositol 1,3,4,5,6-pentakisphosphate (R03478, EC 2.7.1.140). Catalysed by inositol-polyphosphate multikinase: 109057433, 109076380, 109084910, 109088143, ipmk (109099711).
3. 1D-myo-Inositol 1,3,4,5,6-pentakisphosphate <=> Phytic acid. Phytic acid + ADP <=> 1D-myo-Inositol 1,3,4,5,6-pentakisphosphate + ATP (R05202, EC 2.7.1.158). Catalysed by inositol-pentakisphosphate 2-kinase: 109047179, ippk (109105172).

## Glycosaminoglycan biosynthesis, chondroitin sulfate backbone (module M00058, complete in this genome)
1. (Gal)2 (GlcA)1 (Xyl)1 (Ser)1 <=> (Gal)2 (GalNAc)1 (GlcA)1 (Xyl)1 (Ser)1. UDP-N-acetyl-D-galactosamine + G00157 <=> UDP + G00158 (R05929, EC 2.4.1.174). Catalysed by chondroitin sulfate N-acetylgalactosaminyltransferase 1/2: 109069885, 109078348, 109078956, 109092168, csgalnact1b (109094999), csgalnact1a (109097796).
2. (Gal)2 (GalNAc)1 (GlcA)1 (Xyl)1 (Ser)1 <=> (Gal)2 (GalNAc)1 (GlcA)2 (Xyl)1 (Ser)1. UDP-D-glucuronate + G00158 <=> UDP + G00159 (R05931, EC 2.4.1.226). Catalysed by chondroitin polymerizing factor: chpfb (109067127), 109096685; chondroitin polymerizing factor 2: chpf2 (109059154), chpf2 (109068341); chondroitin sulfate synthase: 109054664, 109056738, 109063040, 109069485, chsy1 (109088690).
3. (Gal)2 (GalNAc)1 (GlcA)2 (Xyl)1 (Ser)1 <=> (Gal)2 (GalNAc)2 (GlcA)2 (Xyl)1 (Ser)1. UDP-N-acetyl-D-galactosamine + G00159 <=> UDP + G00160 (R05932, EC 2.4.1.175). Catalysed by chondroitin polymerizing factor: chpfb, 109096685; chondroitin sulfate synthase: 109054664, 109056738, 109063040, 109069485, chsy1.

## Glycosaminoglycan biosynthesis, heparan sulfate backbone (module M00059, complete in this genome)
1. (Gal)2 (GlcA)1 (Xyl)1 (Ser)1 <=> (Gal)2 (GlcA)1 (GlcNAc)1 (Xyl)1 (Ser)1. UDP-N-acetyl-D-glucosamine + G00157 <=> UDP + G00162 (R05930, EC 2.4.1.223). Catalysed by alpha-1,4-N-acetylglucosaminyltransferase EXTL2: extl2 (109106074); alpha-1,4-N-acetylglucosaminyltransferase EXTL3: 109112811, extl3 (109112812), 109113082.
2. (Gal)2 (GlcA)1 (GlcNAc)1 (Xyl)1 (Ser)1 <=> (Gal)2 (GlcA)2 (GlcNAc)1 (Xyl)1 (Ser)1. UDP-D-glucuronate + G00162 <=> UDP + G00163 (R05935, EC 2.4.1.225). Catalysed by glucuronyl/N-acetylglucosaminyl transferase EXT1: 109050531, 109056569, 109059721, 109075419, 109075422, 109093562, 109106263, 109109198, 109109965, 109111718; glucuronyl/N-acetylglucosaminyl transferase EXT2: 109072430, ext2 (109074535).
3. (Gal)2 (GlcA)2 (GlcNAc)1 (Xyl)1 (Ser)1 <=> (Gal)2 (GlcA)2 (GlcNAc)2 (Xyl)1 (Ser)1. UDP-N-acetyl-D-glucosamine + G00163 <=> UDP + G00164 (R05936, EC 2.4.1.224). Catalysed by alpha-1,4-N-acetylglucosaminyltransferase EXTL3: 109112811, extl3, 109113082.

## Creatine pathway (module M00047, complete in this genome)
1. L-Arginine <=> Guanidinoacetate. L-Arginine + Glycine <=> L-Ornithine + Guanidinoacetate (R00565, EC 2.1.4.1). Catalysed by glycine amidinotransferase: 109070558, gatm (109083988).
2. Guanidinoacetate <=> Creatine. S-Adenosyl-L-methionine + Guanidinoacetate <=> S-Adenosyl-L-homocysteine + Creatine (R01883, EC 2.1.1.2). Catalysed by guanidinoacetate N-methyltransferase: 109063324, gamt (109106221).
3. Creatine <=> Phosphocreatine. ATP + Creatine <=> ADP + Phosphocreatine (R01881, EC 2.7.3.2). Catalysed by creatine kinase: 109050690, 109050692, ckmt2b (109072437), 109097602, 109100935, 109108047, 109113378, 109113381; creatine kinase M-type: zgc:172076 (109047369), 109060734, 109084133, ckmb (109084135), ckma (109084142).
4. Phosphocreatine <=> Creatinine. Phosphocreatine <=> Creatinine + Orthophosphate (R07420). Non-enzymatic.

## Proline biosynthesis, glutamate => proline (module M00015, complete in this genome)
1. L-Glutamate <=> L-Glutamyl 5-phosphate. ATP + L-Glutamate <=> ADP + L-Glutamyl 5-phosphate (R00239, EC 2.7.2.11). Catalysed by delta-1-pyrroline-5-carboxylate synthetase: aldh18a1 (109056660), 109056685.
2. L-Glutamyl 5-phosphate <=> L-Glutamate 5-semialdehyde. L-Glutamate 5-semialdehyde + Orthophosphate + NADP+ <=> L-Glutamyl 5-phosphate + NADPH + H+ (R03313, EC 1.2.1.41). Catalysed by delta-1-pyrroline-5-carboxylate synthetase: aldh18a1, 109056685.
3. L-Glutamate 5-semialdehyde <=> (S)-1-Pyrroline-5-carboxylate. L-Glutamate 5-semialdehyde <=> (S)-1-Pyrroline-5-carboxylate + H2O (R03314). Non-enzymatic.
4. (S)-1-Pyrroline-5-carboxylate <=> L-Proline. Reaction R01251 (pycr1a, pycr1b, 109092687, pycr3), as in step 3 of module M00972.

## Acylglycerol degradation (module M00098, complete in this genome)
1. Triacylglycerol <=> 1,2-Diacyl-sn-glycerol. Triacylglycerol + H2O <=> 1,2-Diacyl-sn-glycerol + Fatty acid (R02250, EC 3.1.1.3). Catalysed by bile salt-stimulated lipase: 109045526, 109045527; patatin-like phospholipase domain-containing protein 3: pnpla3 (109063608), 109112031; patatin-like phospholipase domain-containing protein 2: 109051066, 109051246, 109065140; hepatic triacylglycerol lipase: lipca (109087056), lipcb (109104917); endothelial lipase: 109071081, 109071084, lipg (109086639).
2. 1,2-Diacyl-sn-glycerol <=> 1-Acylglycerol. 1,2-Diacyl-sn-glycerol + H2O <=> 1-Acylglycerol + Fatty acid (R02687, EC 3.1.1.3). Catalysed by bile salt-stimulated lipase: 109045526, 109045527; patatin-like phospholipase domain-containing protein 3: pnpla3, 109112031; patatin-like phospholipase domain-containing protein 2: 109051066, 109051246, 109065140; hepatic triacylglycerol lipase: lipca, lipcb; endothelial lipase: 109071081, 109071084, lipg.
3. 1-Acylglycerol <=> Glycerol. 1-Acylglycerol + H2O <=> Glycerol + Fatty acid (R01351, EC 3.1.1.23). Catalysed by acylglycerol lipase: 109075795, 109095269, mgll (109104114); abhydrolase domain-containing protein 16A: 109054051, 109105871.

## Propanoyl-CoA metabolism, propanoyl-CoA => succinyl-CoA (module M00741, complete in this genome)
1. Propanoyl-CoA <=> (S)-Methylmalonyl-CoA. ATP + Propanoyl-CoA + HCO3- <=> ADP + Orthophosphate + (S)-Methylmalonyl-CoA (R01859, EC 6.4.1.3). Catalysed by propionyl-CoA carboxylase alpha subunit: pcca (109055852), pcca (109069271); propionyl-CoA carboxylase beta subunit: pccb (109048311), 122148131.
2. (S)-Methylmalonyl-CoA <=> (R)-Methylmalonyl-CoA. (R)-Methylmalonyl-CoA <=> (S)-Methylmalonyl-CoA (R02765, EC 5.1.99.1). Catalysed by methylmalonyl-CoA/ethylmalonyl-CoA epimerase: mcee (122137961).
3. (R)-Methylmalonyl-CoA <=> Succinyl-CoA (R00833, EC 5.4.99.2). Catalysed by methylmalonyl-CoA mutase: 109069410, mmut (109069411).

## UDP-Glc biosynthesis, Glc => UDP-Glc (module M00549, complete in this genome)
1. alpha-D-Glucose <=> alpha-D-Glucose 6-phosphate. Reaction R01786 (109075845, 109082150, 109082154, 109082155, 109082157, 109082177, hk2, gck, 109100787), as in step 1 of module M00001.
2. alpha-D-Glucose 6-phosphate <=> D-Glucose 1-phosphate. D-Glucose 1-phosphate <=> alpha-D-Glucose 6-phosphate (R00959, EC 5.4.2.2). Catalysed by phosphoglucomutase: 109072446, 109077313, pgm1 (109079955), 109083660, 109107947; phosphoglucomutase / phosphopentomutase: 109054660, 109103573.
3. D-Glucose 1-phosphate <=> UDP-glucose. UTP + D-Glucose 1-phosphate <=> Diphosphate + UDP-glucose (R00289, EC 2.7.7.9). Catalysed by UTP--glucose-1-phosphate uridylyltransferase: 109106305, ugp2a (109106375), 109108011, ugp2b (109108182).

## Betaine biosynthesis, choline => betaine (module M00555, complete in this genome)
1. Choline <=> Betaine aldehyde. Choline + Acceptor <=> Betaine aldehyde + Reduced acceptor (R01025, EC 1.1.99.1). Catalysed by choline dehydrogenase: chdh (109098383).
2. Betaine aldehyde <=> Betaine. Betaine aldehyde + NAD+ + H2O <=> Betaine + NADH + 2 H+ (R02565, EC 1.2.1.8). Catalysed by aldehyde dehydrogenase family 7 member A1: aldh7a1. Alternatively: Betaine aldehyde + NADP+ + H2O <=> Betaine + NADPH + 2 H+ (R02566, EC 1.2.1.8). Catalysed by aldehyde dehydrogenase family 7 member A1: aldh7a1.

## Glycosphingolipid biosynthesis, ganglio series, LacCer => GT3 (module M00069, complete in this genome)
1. Lactosylceramide <=> GM3. CMP-N-acetylneuraminate + Lactosylceramide <=> CMP + GM3 (R05937, EC 2.4.3.9). Catalysed by lactosylceramide alpha-2,3-sialyltransferase (sialyltransferase 9): 109045093, st3gal5 (109047824).
2. GM3 <=> GD3. CMP-N-acetylneuraminate + GM3 <=> CMP + GD3 (R05940, EC 2.4.3.8). Catalysed by alpha-N-acetylneuraminate alpha-2,8-sialyltransferase (sialyltransferase 8A): 109045336, 109066147.
3. GD3 <=> GT3. CMP-N-acetylneuraminate + GD3 <=> CMP + GT3 (R05947, EC 2.4.3.8). Catalysed by alpha-N-acetyl-neuraminate alpha-2,8-sialyltransferase (sialyltransferase 8E): 109045962, st8sia5 (109045964); alpha-N-acetylneuraminate alpha-2,8-sialyltransferase (sialyltransferase 8A): 109045336, 109066147.

## Phosphatidylcholine (PC) biosynthesis, choline => PC (module M00090, complete in this genome)
1. Choline <=> Choline phosphate. ATP + Choline <=> ADP + Choline phosphate (R01021, EC 2.7.1.32). Catalysed by choline/ethanolamine kinase: chka (109059315), 109108897, 109108903, 109110126.
2. Choline phosphate <=> CDP-choline. CTP + Choline phosphate <=> Diphosphate + CDP-choline (R01890, EC 2.7.7.15). Catalysed by choline-phosphate cytidylyltransferase: 109045827, pcyt1bb (109059546), 109062009, 109064987, 109065111, 109090017, pcyt1aa (109101880), 109104589, pcyt1ba (109112618).
3. CDP-choline <=> Phosphatidylcholine. CDP-choline + 1,2-Diacyl-sn-glycerol <=> CMP + Phosphatidylcholine (R01321, EC 2.7.8.2). Catalysed by diacylglycerol cholinephosphotransferase: 109052696, 109052699, chpt1 (109080906); choline/ethanolamine phosphotransferase: 109059017, cept1a (109059026), 109062182, cept1b (109064430), 109094902.

## Phosphatidylcholine (PC) biosynthesis, PE => PC (module M00091, complete in this genome)
1. Phosphatidylethanolamine <=> Phosphatidyl-N-methylethanolamine. S-Adenosyl-L-methionine + Phosphatidylethanolamine <=> S-Adenosyl-L-homocysteine + Phosphatidyl-N-methylethanolamine (R02056, EC 2.1.1.17). Catalysed by phosphatidylethanolamine/phosphatidyl-N-methylethanolamine N-methyltransferase: pemt (109078719).
2. Phosphatidyl-N-methylethanolamine <=> Phosphatidyl-N-dimethylethanolamine. S-Adenosyl-L-methionine + Phosphatidyl-N-methylethanolamine <=> S-Adenosyl-L-homocysteine + Phosphatidyl-N-dimethylethanolamine (R03424, EC 2.1.1.71). Catalysed by phosphatidylethanolamine/phosphatidyl-N-methylethanolamine N-methyltransferase: pemt.
3. Phosphatidyl-N-dimethylethanolamine <=> Phosphatidylcholine. S-Adenosyl-L-methionine + Phosphatidyl-N-dimethylethanolamine <=> S-Adenosyl-L-homocysteine + Phosphatidylcholine (R01320, EC 2.1.1.71). Catalysed by phosphatidylethanolamine/phosphatidyl-N-methylethanolamine N-methyltransferase: pemt.

## Phosphatidylethanolamine (PE) biosynthesis, ethanolamine => PE (module M00092, complete in this genome)
1. Ethanolamine <=> Ethanolamine phosphate. ATP + Ethanolamine <=> ADP + Ethanolamine phosphate (R01468, EC 2.7.1.82). Catalysed by ethanolamine kinase: 109067385, 109068416, 109068418, 109070375, 109074931, 109099037, etnk1 (109106945); choline/ethanolamine kinase: chka, 109108897, 109108903, 109110126.
2. Ethanolamine phosphate <=> CDP-ethanolamine. CTP + Ethanolamine phosphate <=> Diphosphate + CDP-ethanolamine (R02038, EC 2.7.7.14). Catalysed by ethanolamine-phosphate cytidylyltransferase: 109047822, 109059053, 109079487, 109109214.
3. CDP-ethanolamine <=> Phosphatidylethanolamine. CDP-ethanolamine + 1,2-Diacyl-sn-glycerol <=> CMP + Phosphatidylethanolamine (R02057, EC 2.7.8.1). Catalysed by ethanolaminephosphotransferase: 109094158, 109110928; choline/ethanolamine phosphotransferase: 109059017, cept1a, 109062182, cept1b, 109094902.

## Glycogen biosynthesis, glucose-1P => glycogen/starch (module M00854, complete in this genome)
1. D-Glucose 1-phosphate <=> UDP-glucose. Reaction R00289 (109106305, ugp2a, 109108011, ugp2b), as in step 3 of module M00549.
2. UDP-glucose <=> Amylose. UDP-glucose + Amylose <=> UDP + Amylose (R00292, EC 2.4.1.11). Catalysed by glycogen synthase: gys1 (109069551), 109071391, gys2 (109074896), 109113598; glycogenin: gyg1b (109049062), 109049371, 109055901, 109055903, gyg2 (109095157).
3. From the substrate of step 1: D-Glucose 1-phosphate <=> ADP-glucose. Reaction R00948. No gene is listed for this step.
4. ADP-glucose <=> Amylose. Reaction R02421. No gene is listed for this step.
5. Amylose <=> Starch (R02110, EC 2.4.1.18). Catalysed by 1,4-alpha-glucan branching enzyme: 109092657, 109104275.

## Lipoic acid biosynthesis, animals and bacteria, octanoyl-ACP => dihydrolipoyl-H => dihydrolipoyl-E2 (module M00883, complete in this genome)
1. Octanoyl-[acp] <=> [Glycine cleavage system H]-N6-octanoyl-L-lysine. Octanoyl-[acp] + Glycine cleavage system H <=> [Glycine cleavage system H]-N6-octanoyl-L-lysine + Acyl-carrier protein (R12428, EC 2.3.1.181). Catalysed by lipoyl(octanoyl) transferase 2: lipt2 (122147666).
2. [Glycine cleavage system H]-N6-octanoyl-L-lysine <=> Dihydrolipoylprotein. [Glycine cleavage system H]-N6-octanoyl-L-lysine + [Fe-S] cluster scaffold protein carrying a [4Fe-4S]2+ cluster + 2 S-Adenosyl-L-methionine + 2 Reduced [2Fe-2S] ferredoxin + 8 H+ <=> Dihydrolipoylprotein + [Fe-S] cluster scaffold protein + 2 Hydrogen sulfide + 4 Fe2+ + 2 L-Methionine + 2 5'-Deoxyadenosine + 2 Oxidized [2Fe-2S] ferredoxin (R12424, EC 2.8.1.8). Catalysed by lipoyl synthase: lias (109089409), ube2k (109093026).
3. Dihydrolipoylprotein <=> Enzyme N6-(dihydrolipoyl)lysine. Dihydrolipoylprotein + Lipoyl-carrier protein E2 <=> Glycine cleavage system H + Enzyme N6-(dihydrolipoyl)lysine (R12432, EC 2.3.1.204). Catalysed by lipoyltransferase 1: 122145688.

## Betaine metabolism, animals, betaine => glycine (module M00974, complete in this genome)
1. Betaine <=> N,N-Dimethylglycine. Betaine + L-Homocysteine <=> N,N-Dimethylglycine + L-Methionine (R02821, EC 2.1.1.5). Catalysed by betaine-homocysteine S-methyltransferase: bhmt (109046108), 122141253.
2. N,N-Dimethylglycine <=> Sarcosine. N,N-Dimethylglycine + Tetrahydrofolate + Electron-transferring flavoprotein <=> Sarcosine + 5,10-Methylenetetrahydrofolate + Reduced electron-transferring flavoprotein (R01565, EC 1.5.8.4). Catalysed by dimethylglycine dehydrogenase: dmgdh (109046308).
3. Sarcosine <=> Glycine. Sarcosine + Tetrahydrofolate + Electron-transferring flavoprotein <=> Glycine + 5,10-Methylenetetrahydrofolate + Reduced electron-transferring flavoprotein (R00611, EC 1.5.8.3). Catalysed by sarcosine dehydrogenase: sardh (109052549), 109064274.

## GDP-Man biosynthesis, Man => GDP-Man (module M01015, complete in this genome)
1. D-Mannose <=> D-Mannose 6-phosphate. ATP + D-Mannose <=> ADP + D-Mannose 6-phosphate (R01326, EC 2.7.1.1). Catalysed by hexokinase: 109075845, 109082150, 109082154, 109082155, 109082157, 109082177, hk2.
2. D-Mannose 6-phosphate <=> D-Mannose 1-phosphate (R01818, EC 5.4.2.8). Catalysed by phosphomannomutase: 109052546, 109057254, 109074882, 109078422, pmm1 (109108375).
3. D-Mannose 1-phosphate <=> GDP-mannose. GTP + D-Mannose 1-phosphate <=> Diphosphate + GDP-mannose (R00885, EC 2.7.7.13). Catalysed by mannose-1-phosphate guanylyltransferase: 109060948, gmppb (109065924), 109073641, 109073642, 109092332, 109092333, gmppaa (109105251).

## GABA biosynthesis, eukaryotes, putrescine => GABA (module M00135, complete in this genome)
1. Putrescine <=> N-Acetylputrescine. Reaction R01156. No gene is listed for this step.
2. N-Acetylputrescine <=> N4-Acetylaminobutanal. N-Acetylputrescine + H2O + Oxygen <=> N4-Acetylaminobutanal + Ammonia + Hydrogen peroxide (R04025, EC 1.4.3.4). Catalysed by monoamine oxidase: maoa (109046608), 109096363, 109096366, 109097312, 122135119.
3. N4-Acetylaminobutanal <=> 4-Acetamidobutanoate. N4-Acetylaminobutanal + NAD+ + H2O <=> 4-Acetamidobutanoate + NADH + H+ (R05050, EC 1.2.1.3). Catalysed by aldehyde dehydrogenase (NAD+): aldh16a1 (109054904), 109054941, 109061803, 109074157, 109083225, 109083231, aldh3a1 (109103352), aldh3a2a (109103623); aldehyde dehydrogenase family 9 member A1: aldh9a1a.1 (109061928), aldh9a1b (109093818); aldehyde dehydrogenase family 7 member A1: aldh7a1.
4. 4-Acetamidobutanoate <=> 4-Aminobutanoate. Reaction R01987. No gene is listed for this step.

## Lactosylceramide biosynthesis (module M00066, complete in this genome)
1. N-Acylsphingosine <=> Glucosylceramide. UDP-glucose + N-Acylsphingosine <=> UDP + Glucosylceramide (R01497, EC 2.4.1.80). Catalysed by ceramide glucosyltransferase: 109097720, ugcg (109097723).
2. Glucosylceramide <=> Lactosylceramide. Glucosylceramide + UDP-alpha-D-galactose <=> Lactosylceramide + UDP (R03354, EC 2.4.1.274). Catalysed by beta-1,4-galactosyltransferase 6: 109052535, 109113385; beta-1,4-galactosyltransferase 5: 109046457, 109048314, b4galt5 (109072087).
